One subsystem of Path2Models BMID000000141294, a genome-scale metabolic model of Bifidobacterium animalis subsp. lactis (strain DSM 10140 / JCM 10602 / LMG 18314): 2 reactions and 2 genes.
The model assigns no subsystems; reactions are grouped by the KEGG pathway of their KEGG reaction, so a group may be only a fragment of its pathway. Arrows are two-way because the pipeline did not curate directions.

1. O4-succinyl-L-homoserine:hydrogen sulfide S-(3-amino-3-carboxypropyl)transferase, EC 2.5.1.-, 2.5.1.48, 4.2.99.9
   O-succinyl-L-homoserinate(1-) + hydrogen sulfide <-> homocysteine zwitterion + succinate(2-)  (intracellular)
   Genes: BALAT_RS02800 [Balat_0563]

2. Succinyl-CoA:L-homoserine O-succinyltransferase, EC 2.3.1.46
   CoA + O-succinyl-L-homoserinate(1-) <-> L-homoserine zwitterion + succinyl-CoA(5-)  (intracellular)
   Genes: BALAT_RS07110 [Balat_1436]

Subsystem: Sulfur metabolism